Pyrimidine metabolism in Thiolapillus brandeum
Subsystem of KBase model GCF_000828615.1, a genome-scale metabolic model of Thiolapillus brandeum. It holds 31 reactions and 30 genes.
The model file names no subsystems; reactions are grouped by the subsystem or pathway that their identifiers have in BiGG, VMH, KEGG or MetaCyc, so a group may be only a fragment of its pathway.

reaction | equation | compartment | EC | gene rule | PMID
ATP:CMP phosphotransferase | ATP + CMP + H+ <-> ADP + CDP | cytosol | 2.7.4.14, 2.7.4.25 | TBH_RS10960 | -
2'-Deoxycytidine diphosphate:oxidized-thioredoxin 2'-oxidoreductase | CDP + trdrd -> H2O + dCDP + trdox | cytosol | 1.17.4.1 | TBH_RS03120 or TBH_RS03125 | -
ATP:dCMP phosphotransferase | ATP + H+ + dCMP <-> ADP + dCDP | cytosol | 2.7.4.14, 2.7.4.25 | TBH_RS10960 | -
NADPH:oxidized-thioredoxin oxidoreductase | NADPH + H+ + trdox <-> NADP + trdrd | cytosol | 1.6.4.5, 1.8.1.9 | TBH_RS08835 | -
2'-Deoxyuridine 5'-triphosphate:oxydized-thioredoxin 2'-oxidoreductase | CTP + trdrd -> H2O + dCTP + trdox | cytosol | 1.17.4.2 | TBH_RS01865 | -
dCTP aminohydrolase | H2O + H+ + dCTP -> NH3 + dUTP | cytosol | 3.5.4.13 | TBH_RS11855 | -
2'-Deoxyuridine 5'-triphosphate:oxydized-thioredoxin 2'-oxidoreductase | UTP + trdrd -> H2O + dUTP + trdox | cytosol | 1.17.4.2 | TBH_RS01865 | -
2'-Deoxyuridine 5'-diphosphate:oxidized-thioredoxin 2'-oxidoreductase | UDP + trdrd -> H2O + dUDP + trdox | cytosol | 1.17.4.1 | TBH_RS03120 or TBH_RS03125 | -
ATP:dUMP phosphotransferase | ADP + dUDP -> ATP + H+ + dUMP | cytosol | 2.7.4.4, 2.7.4.9 | - | -
2'-Deoxyuridine 5'-monophosphate phosphohydrolase | H2O + dUMP -> Phosphate + Deoxyuridine | cytosol | 3.1.3.5 | TBH_RS03335 or TBH_RS09780 | -
5,10-Methylenetetrahydrofolate:dUMP C-methyltransferase | 5-10-Methylenetetrahydrofolate + dUMP -> dTMP + Dihydrofolate | cytosol | 2.1.1.45 | TBH_RS00225 | -
Thymidylate 5'-phosphohydrolase | H2O + dTMP -> Phosphate + Thymidine | cytosol | 3.1.3.35, 3.1.3.5 | TBH_RS03335 | -
thymidine:phosphate deoxy-alpha-D-ribosyltransferase | Phosphate + Thymidine <-> Thymine + deoxyribose-1-phosphate | cytosol | 2.4.2.2, 2.4.2.4 | TBH_RS09025 and TBH_RS05335 and TBH_RS06865 | -
ATP:dTMP phosphotransferase | ATP + H+ + dTMP <-> ADP + dTDP | cytosol | 2.7.4.12, 2.7.4.13, 2.7.4.9 | TBH_RS07395 | -
ATP:CDP phosphotransferase | ATP + CDP -> ADP + CTP | cytosol | 2.7.4.6 | - | -
UTP:ammonia ligase(ADP-forming) | ATP + NH3 + UTP <-> ADP + Phosphate + CTP + 2 H+ | cytosol | 6.3.4.2 | TBH_RS08585 | -
CTP aminohydrolase | H2O + CTP + H+ -> NH3 + UTP | cytosol | 3.5.4.13 | TBH_RS11855 | -
UTP:L-glutamine amido-ligase (ADP-forming) | H2O + ATP + L-Glutamine + UTP -> ADP + Phosphate + L-Glutamate + CTP + 2 H+ | cytosol | 6.3.4.2 | TBH_RS08585 | -
2'-Deoxycytidine 5'-monophosphate phosphohydrolase | H2O + dCMP -> Phosphate + Deoxycytidine | cytosol | 3.1.3.-, 3.1.3.5 | TBH_RS03335 | -
Orotidine-5'-phosphate:diphosphate phospho-alpha-D-ribosyl-transferase | PRPP + Orotate -> PPi + H+ + Orotidylic acid | cytosol | 2.4.2.10 | TBH_RS13470 | -
orotidine-5'-phosphate carboxy-lyase (UMP-forming) | H+ + Orotidylic acid -> CO2 + UMP | cytosol | 4.1.1.23 | TBH_RS07790 | -
Uridine 5'-monophosphate phosphohydrolase | H2O + UMP -> Phosphate + Uridine | cytosol | 3.1.3.5 | TBH_RS03335 | -
(S)-Dihydroorotate amidohydrolase | H2O + S-Dihydroorotate <-> H+ + N-Carbamoyl-L-aspartate | cytosol | 3.5.2.3 | TBH_RS06540 and TBH_RS13405 | -
Cytidine-5'-monophosphate phosphohydrolase | H2O + CMP -> Phosphate + Cytidine | cytosol | 3.1.3.5, 3.1.3.91 | TBH_RS03335 | -
ITP:cytidine 5'-phosphotransferase | ITP + Cytidine <-> CMP + H+ + IDP | cytosol | 2.7.1.48 | TBH_RS10960 | -
uracil hydro-lyase (adding D-ribose 5-phosphate;pseudouridine-5'-phosphate-forming) | Uracil + ribose-5-phosphate -> H2O + Pseudouridine 5'-phosphate | cytosol | 3.2.-.-, 4.2.1.70 | (TBH_RS06615 and TBH_RS07940) or (TBH_RS08005 and TBH_RS05370 and TBH_RS01930 and TBH_RS08720 and TBH_RS05155) | -
UMP:diphosphate phospho-alpha-D-ribosyltransferase | Uracil + PRPP -> PPi + H+ + UMP | cytosol | 2.4.2.9 | TBH_RS13395 | -
P1,P4-bis(5'-uridyl)-tetraphosphate uridylohydrolase | H2O + UppppU -> UTP + H+ + UMP | cytosol | 3.6.1.17 | TBH_RS08465 | -
hydrogen-carbonate:L-glutamine amido-ligase (ADP-forming, carbamate-phosphorylating) | H2O + 2 ATP + L-Glutamine + H2CO3 -> 2 ADP + Phosphate + L-Glutamate + 2 H+ + Carbamoylphosphate | cytosol | 6.3.5.5 | TBH_RS08895 and TBH_RS08900 | -
Carbamoyl-phosphate:L-aspartate carbamoyltransferase | L-Aspartate + Carbamoylphosphate -> Phosphate + H+ + N-Carbamoyl-L-aspartate | cytosol | 2.1.3.2 | TBH_RS13400 | -
ATP:UDP phosphotransferase | ATP + UDP -> ADP + UTP | cytosol | 2.7.4.6 | - | -